One subsystem of agita_genomic (mishakula-group/Dechloromonas_agitata_GSM), a genome-scale metabolic model of an organism or community that the file does not name: 5 reactions and 3 genes.
The model file names no subsystems; reactions are grouped by the subsystem or pathway that their identifiers have in BiGG, VMH, KEGG or MetaCyc, so a group may be only a fragment of its pathway.

1. thiC (gene name), EC 4.1.99.17
   S-Adenosyl-L-methionine-c0 + AIR -> 4-Amino-5-phosphomethyl-2-methylpyrimidine-c0 + CO-c0 + 5'-Deoxyadenosine-c0 + Formate-c0 + 2 H+-c0 + L-Methionine-c0  (cytosol)
   Genes: NZ_KI912532_1_1194385_1196298

2. ATP:4-amino-2-methyl-5-phosphomethylpyrimidine phosphotransferase, EC 2.7.4.7
   4-Amino-5-phosphomethyl-2-methylpyrimidine-c0 + ATP-c0 + H+-c0 <-> 4-Amino-2-methyl-5-diphosphomethylpyrimidine-c0 + ADP-c0  (cytosol)

3. thiamine-phosphate diphosphorylase, EC 2.5.1.3
   4-Amino-2-methyl-5-diphosphomethylpyrimidine-c0 + 2-(2-Carboxy-4-methylthiazol-5-yl)ethyl phosphate + H+-c0 -> CO2-c0 + PPi-c0 + Thiamine phosphate-c0  (cytosol)
   Genes: NZ_KI912532_1_1207246_1206620

4. thiamin monophosphate phosphohydrolase, EC 3.1.3.2
   H2O-c0 + Thiamine phosphate-c0 -> Phosphate-c0 + Thiamin-c0  (cytosol)
   Genes: NZ_KI912532_1_2383182_2383916

5. 2-(2-carboxy-4-methylthiazol-5-yl)ethyl phosphate isomerase, EC 5.3.99.10
   (2R,5Z)-4-methyl-5-[2-(phosphonatooxy)ethylidene]-2,5-dihydro-1,3-thiazole-2-carboxylate -> 2-(2-Carboxy-4-methylthiazol-5-yl)ethyl phosphate  (cytosol)

Subsystem: Thiamine metabolism